One subsystem of Ustilago Maydis Genome-Scale Metabolic Model (iAMB-RWTH-Aachen/Ustilago_maydis-GEM), a genome-scale metabolic model of Mycosarcoma maydis: 3 reactions and 1 gene.

- H+ + 3-dehydroshikimate + NADPH => shikimate + NADP+ in the cytoplasm. Shikimate-Dehydrogenase-RXN (EC 1.1.1.25), encoded by um03607.
- H+ + 3-dehydroshikimate + NADH => shikimate + NAD+ in the cytoplasm. quinate/shikimate-dehydrogenase-RXN (EC 1.1.1.282), encoded by um03607.
- phosphoenolpyruvate + shikimate 3-phosphate <=> phosphate + 5-enolpyruvyl-shikimate 3-phosphate in the cytoplasm. 3-phosphoshikimate 1-carboxyvinyltransferase-RXN (EC 2.5.1.19), encoded by um03607.

Subsystem: Manually-Added-RXNs, CHORISMATE-BIOSYNTHESIS-I